Glutathione metabolism in Rickettsia conorii str. Malish 7
Subsystem of 272944.4 (emmamglass/ProbioticsAndWomensHealth), a genome-scale metabolic model of Rickettsia conorii str. Malish 7. It holds 3 reactions and 2 genes.
The model file names no subsystems; reactions are grouped by the subsystem or pathway that their identifiers have in BiGG, VMH, KEGG or MetaCyc, so a group may be only a fragment of its pathway.
Identifiers like rco:RC0184 are KEGG genes, often of other species, which seem to stand in for this genome's matching genes.

- R-S-Cysteinylglycine + H2O <=> R-S-Alanine + Glycine in the cytosol. Cytosol Aminopeptidase (EC 3.4.11.1, 3.4.11.2, 3.4.11.23), encoded by rco:RC0184.
- Cys-Gly + H2O <=> L-Cysteine + Glycine in the cytosol. L-cysteinylglycine dipeptidase (EC 3.4.11.1, 3.4.11.2, 3.4.11.23), encoded by rco:RC0184.
- NADP + Isocitrate => NADPH + CO2 + 2-Oxoglutarate in the cytosol. Isocitrate Dehydrogenase (Nadp+) (EC 1.1.1.42), encoded by rco:RC0353.